Cardiolipin Biosynthesis CL(14:1(11Z)/15:1(11Z)/15:1(11Z)/20:0) (PW009799)

Organism: Saccharomyces cerevisiae S288C
Source: YMDB

Proteins
Probable 1-acyl-sn-glycerol-3-phosphate acyltransferase (SLC1, YDL052C, P33333); Glycerol-3-phosphate O-acyltransferase 1 (GPT1, YBL011W, P32784); Glycerol-3-phosphate O-acyltransferase 2 (GPT2, YKR067W, P36148); Lysophospholipid acyltransferase (ALE1, YOR175C, Q08548); CDP-diacylglycerol--glycerol-3-phosphate 3-phosphatidyltransferase (PGS1, YCL004W, P25578); Phosphatidate cytidylyltransferase (CDS1, YBR029C, P38221); Cardiolipin synthase (CRD1, YDL142C, Q07560); Lipase 5 (TGL5, YOR081C, Q12043); Lipase 4 (TGL4, YKR089C, P36165); Phosphatidylglycerophosphatase GEP4, mitochondrial (GEP4, YHR100C, P38812); Taz1p (N1NWI7); Cld1p (N1P9W4); Mitochondrial distribution and morphology protein 35 (MDM35, YKL053C-A, O60200); Mitochondrial distribution and morphology protein 10 (MDM10, YAL010C, P18409); Maintenance of mitochondrial morphology protein 1 (MMM1, YLL006W, P41800); Mitochondrial distribution and morphology protein 34 (MDM34, YGL219C, P53083); Phosphatidate cytidylyltransferase, mitochondrial (TAM41, YGR046W, P53230); Protein UPS1, mitochondrial (UPS1, YLR193C, Q05776); Lysophosphatidic acid:oleoyl-CoA acyltransferase 1 (LOA1, YPR139C, Q06508); Mitochondrial distribution and morphology protein 12 (MDM12, YOL009C, Q92328)

Metabolites
Coenzyme A; Glycerol 3-phosphate; Pyrophosphate; LPA(16:0/0:0); Cytidine triphosphate; Palmityl-CoA; Dihydroxyacetone phosphate; Cytidine monophosphate; NADPH; NADP; hexadec-2-enoyl-CoA; palmitoyl-CoA; hydron; water; phosphate; PA(16:0/16:1(9Z)); CL(14:1(11Z)/15:1(11Z)/15:1(11Z)/20:0); 1-MLCL(0:0/16:0/16:0/16:0); 2-MLCL(16:0/16:0/16:0/0:0); CDP-DG(14:1(11Z)/15:1(11Z)); CDP-DG(15:1(11Z)/20:0); PA(14:1(11Z)/15:1(11Z)); PGP(16:0/16:0); PG(16:0/16:0); Glycerone phosphate

Reactions of these enzymes among the pathway's metabolites
1. PA(14:1(11Z)/15:1(11Z)) + Hydrogen Ion + Cytidine triphosphate => Pyrophosphate + CDP-DG(14:1(11Z)/15:1(11Z)); enzyme: Phosphatidate cytidylyltransferase (CDS1), Phosphatidate cytidylyltransferase, mitochondrial (TAM41)
2. CDP-DG(14:1(11Z)/15:1(11Z)) + Glycerol 3-phosphate => PGP(16:0/16:0) + Hydrogen Ion + Cytidine monophosphate; enzyme: CDP-diacylglycerol--glycerol-3-phosphate 3-phosphatidyltransferase (PGS1)
3. PGP(16:0/16:0) + water => phosphate + PG(16:0/16:0); enzyme: Phosphatidylglycerophosphatase GEP4, mitochondrial (GEP4)
4. PG(16:0/16:0) + CDP-DG(15:1(11Z)/20:0) => Cytidine monophosphate + Hydrogen Ion + CL(14:1(11Z)/15:1(11Z)/15:1(11Z)/20:0); enzyme: Cardiolipin synthase (CRD1)
5. CL(14:1(11Z)/15:1(11Z)/15:1(11Z)/20:0) => 1-MLCL(0:0/16:0/16:0/16:0); enzyme: Cld1p (N1P9W4)
6. 2-MLCL(16:0/16:0/16:0/0:0) => CL(14:1(11Z)/15:1(11Z)/15:1(11Z)/20:0); enzyme: Taz1p (N1NWI7)